De Novo Triacylglycerol Biosynthesis TG(20:0/20:3(8Z,11Z,14Z)/18:2(9Z,12Z)) (SMP0159724)

Organism: Bos taurus
Category: Metabolite Pathway / Metabolic
Propagated by homology from SMP0033829

Summary:
A triglyceride (TG, triacylglycerol, TAG, or triacylglyceride) is an ester derived from glycerol and three fatty acids. Triglycerides are the main constituents of body fat in humans and other animals, as well as vegetable fat. They are also present in the blood to enable the bidirectional transference of adipose fat and blood glucose from the liver, and are a major component of human skin oils. (Wikipedia) De novo biosynthesis of triglycerides is also known as the phosphatidic acid pathway, and it is mainly associated with the liver and adipose tissue. All membrane-localized enzymes are coloured dark green in the image. First, dihydroxyacetone phosphate (or glycerone phosphate) from glycolysis is used by the cytosolic enzyme glycerol-3-phosphate dehydrogenase [NAD(+)] to synthesize sn-glycerol 3-phosphate. Second, the mitochondrial outer membrane enzyme glycerol-3-phosphate acyltransferase esterifies an acyl-group to the sn-1 position of sn-glycerol 3-phosphate to form 1-acyl-sn-glycerol 3-phosphate (lysophosphatidic acid or LPA). The next three steps are localized to the endoplasmic reticulum membrane. The enzyme 1-acyl-sn-glycerol-3-phosphate acyltransferase converts LPA into phosphatidic acid (1,2-diacyl-sn-glycerol 3-phosphate) by esterifying an acyl-group to the sn-2 position of the glycerol backbone. Next, magnesium-dependent phosphatidate phosphatase catalyzes the conversion of phosphatidic acid into diacylglycerol. Last, the enzyme diacylglycerol O-acyltransferase synthesizes triacylglycerol from diacylglycerol and a fatty acyl-CoA.

Proteins:
Glycerol-3-phosphate dehydrogenase [NAD(+)], cytoplasmic (GPD1, Q5EA88)

Metabolites:
Coenzyme A; DG(20:0/20:3(8Z,11Z,14Z)/0:0); Dihomo-γ-Linolenoyl-CoA; Dihydroxyacetone phosphate; Eicosanoyl-CoA; Glycerol 3-phosphate; Hydrogen Ion; Linoleoyl-CoA; LysoPA(20:0/0:0); NAD; NADH; PA(20:0/20:3(8Z,11Z,14Z)); Phosphate; TG(20:0/20:3(8Z,11Z,14Z)/18:2(9Z,12Z)); Water

Reactions among these elements:
1. Dihydroxyacetone phosphate + NADH => Glycerol 3-phosphate + NAD; catalysed by Glycerol-3-phosphate dehydrogenase [NAD(+)], cytoplasmic (GPD1)
2. Eicosanoyl-CoA + Glycerol 3-phosphate => Coenzyme A + LysoPA(20:0/0:0); catalysed by Glycerol-3-phosphate acyltransferase (GNPAT)
3. LysoPA(20:0/0:0) + Dihomo-γ-Linolenoyl-CoA => Coenzyme A + PA(20:0/20:3(8Z,11Z,14Z)); catalysed by 1-Acyl-sn-glycerol-3-phosphate acyltransferase (AGPAT1)
4. PA(20:0/20:3(8Z,11Z,14Z)) + Water => DG(20:0/20:3(8Z,11Z,14Z)/0:0) + Phosphate; catalysed by Phosphatidate phosphatase
5. DG(20:0/20:3(8Z,11Z,14Z)/0:0) + Linoleoyl-CoA => TG(20:0/20:3(8Z,11Z,14Z)/18:2(9Z,12Z)) + Coenzyme A; catalysed by Diacylglycerol O-acyltransferase

References:
PMID 16305752, PMID 16276094, PMID 11860120, PMID 19393038, PMID 11827942, PMID 12077321